Nucleotide interconversion in Mycobacterium abscessus M24
Subsystem of AGORA2 Mycobacterium abscessus M24, a genome-scale metabolic model of Mycobacterium abscessus M24, version 2.01. It holds 52 reactions and 37 genes.
Reactions are grouped by the subsystem they have in other AGORA2 strains.

reaction | equation | compartment | EC | gene rule | PMID
Adenylate Kinase | AMP + ATP ⇌ 2 ADP | cytoplasm | 2.7.4.3 | 1162284.3.2572_17.peg | -
adenylate kinase (Inorganic triphosphate) | AMP + triphosphate(5-) ⇌ ADP + Diphosphate | cytoplasm | 2.7.4.3 | UUG_RS22285 | -
Adentylate Kinase (GTP) | AMP + GTP ⇌ ADP + GDP | cytoplasm | 2.7.4.10, 2.7.4.4 | 1162284.3.2572_17.peg | -
Adenylate Cyclase | ATP → 3,5-cyclic AMP(1-) + Diphosphate | cytoplasm | 4.6.1.1 | UUG_RS07995 or UUG_RS27045 or UUG_RS25790 or UUG_RS02500 or UUG_RS07995 or UUG_RS27045 or UUG_RS25790 or UUG_RS02500 | -
Adenosine Kinase | Adenosine + ATP → ADP + AMP + proton | cytoplasm | 2.7.1.20, 2.7.1.74 | UUG_RS10540 | -
ADPribose Diphosphatase | ADPribose + Water → AMP + 2 proton + alpha-D-Ribose 5-phosphate | cytoplasm | 3.6.1.13 | UUG_RS13320 | -
Adenylosuccinate Synthase | L-aspartate + GTP + IMP → N6-(1,2-Dicarboxyethyl)-AMP + GDP + 2 proton + hydrogenphosphate | cytoplasm | 6.3.4.4 | 1162284.3.2214.peg | -
3, 5-Bisphosphate Nucleotidase | Water + adenosine 3,5-bismonophosphate(4-) → AMP + hydrogenphosphate | cytoplasm | 3.1.3.7, 3.1.3.97 | - | -
Cytidylate Kinase (CMP) | ATP + CMP ⇌ ADP + CDP | cytoplasm | 2.7.4.14, 2.7.4.25 | UUG_RS13350 | -
adenylate kinase (CTP) | AMP + CTP ⇌ ADP + CDP | cytoplasm | - | 1162284.3.2572_17.peg | -
Nucleoside-Diphosphate Kinase (ATP:CDP) | ATP + CDP ⇌ ADP + CTP | cytoplasm | 2.7.4.6 | UUG_RS09290 | -
Ribonucleoside-Diphosphate Reductase (CDP) | CDP + Reduced thioredoxin → dCDP + Water + Oxidized thioredoxin | cytoplasm | 1.17.4.1 | UUG_RS21210 and UUG_RS21215 and UUG_RS21155 | -
adenylate kinase (dCTP) | AMP + dCTP ⇌ ADP + dCDP | cytoplasm | - | 1162284.3.2572_17.peg | -
Cytidylate Kinase (dCMP) | ATP + dCMP ⇌ ADP + dCDP | cytoplasm | 2.7.4.13, 2.7.4.14, 2.7.4.25 | UUG_RS13350 | -
Nucleoside-Diphosphate Kinase (ATP:dCDP) | ATP + dCDP ⇌ ADP + dCTP | cytoplasm | 2.7.4.6 | UUG_RS09290 | -
Deoxyadenosine Deaminase | 2-deoxyadenosine + Water + proton → Deoxyinosine + Ammonium | cytoplasm | 3.5.4.4 | UUG_RS14995 | -
Deoxyguanylate Kinase (dGMP:ATP) | ATP + dGMP ⇌ ADP + dGDP | cytoplasm | 2.7.4.12, 2.7.4.13, 2.7.4.8 | UUG_RS16640 | -
adenylate kinase (dGTP) | AMP + dGTP ⇌ ADP + dGDP | cytoplasm | - | 1162284.3.2572_17.peg | -
Nucleoside-Diphosphate Kinase (ATP:dGDP) | ATP + dGDP ⇌ ADP + dGTP | cytoplasm | 2.7.4.6 | UUG_RS09290 | -
Deoxyuridine Phosphorylase | Deoxyuridine + hydrogenphosphate ⇌ 2-Deoxy-D-ribose 1-phosphate + uracil | cytoplasm | 2.4.2.1, 2.4.2.2, 2.4.2.3, 2.4.2.4 | UUG_RS14945 | -
Guanosine ribohydrolase | Guanosine + Water → Guanine + D-ribose | cytoplasm | 3.2.2.1 | UUG_RS15185 | -
IMP Dehydrogenase | Water + IMP + Nicotinamide adenine dinucleotide → proton + Nicotinamide adenine dinucleotide - reduced + Xanthosine 5-phosphate | cytoplasm | 1.1.1.205 | 1162284.3.318_19.peg | -
GMP Synthase | ATP + L-glutamine + Water + Xanthosine 5-phosphate → AMP + L-glutamate + GMP + 2 proton + Diphosphate | cytoplasm | 6.3.5.2 | 1162284.3.315_17.peg or 1162284.3.316_17.peg or 1162284.3.3652_17.peg | -
Guanylate Kinase (GMP:ATP) | ATP + GMP ⇌ ADP + GDP | cytoplasm | 2.7.4.8 | UUG_RS16640 | -
guanylate kinase (GMPdATP) | dATP + GMP ⇌ dADP + GDP | cytoplasm | 2.7.4.8 | UUG_RS16640 | -
adenylate kinase (dATP) | AMP + dATP ⇌ ADP + dADP | cytoplasm | - | 1162284.3.2572_17.peg | -
Nucleoside-Diphosphate Kinase (ATP:dADP) | ATP + dADP ⇌ ADP + dATP | cytoplasm | 2.7.4.6 | UUG_RS09290 | -
ATP:AMP Phosphotransferase Ec:2.7.4.11 | ATP + dAMP(2-) ⇌ ADP + dADP | cytoplasm | 2.7.4.11 | UUG_RS22285 | -
Inosine hydrolase | Water + Inosine → Hypoxanthine + D-ribose | cytoplasm | 3.2.2.8 | UUG_RS15185 | -
hypoxanthine dehydrogenase | Water + Hypoxanthine + Nicotinamide adenine dinucleotide → proton + Nicotinamide adenine dinucleotide - reduced + Xanthine | cytoplasm | 1.17.1.4 | UUG_RS18810 or UUG_RS18815 or UUG_RS18810 | -
Purine-Nucleoside Phosphorylase (Xanthosine) | hydrogenphosphate + xanthosine ⇌ alpha-D-Ribose 1-phosphate + Xanthine | cytoplasm | 2.4.2.-, 2.4.2.1 | UUG_RS14945 | -
Purine-Nucleoside Phosphorylase (Adenosine) | Adenosine + hydrogenphosphate ⇌ Adenine + alpha-D-Ribose 1-phosphate | cytoplasm | 2.4.2.1 | UUG_RS14945 | -
Nucleoside-Diphosphate Kinase (ATP:GDP) | ATP + GDP ⇌ ADP + GTP | cytoplasm | 2.7.4.6 | UUG_RS09290 | -
Nucleoside-Diphosphate Kinase (ATP:UDP) | ATP + UDP ⇌ ADP + UTP | cytoplasm | 2.7.4.6 | 1162284.3.2339_16.peg | -
CTP Synthase (NH3) | ATP + Ammonium + UTP → ADP + CTP + 2 proton + hydrogenphosphate | cytoplasm | 6.3.4.2 | UUG_RS13315 | -
Uridine triphosphate:AMP phosphotransferase | AMP + UTP ⇌ ADP + UDP | cytoplasm | 2.7.4.10 | 1162284.3.2572_17.peg | -
guanosine-3,5-bis(diphosphate) 3-diphosphatase | Water + Guanosine 3,5-bis(diphosphate) → GDP + Diphosphate | cytoplasm | 3.1.7.2 | UUG_RS05290 | -
Ribonucleoside-Diphosphate Reductase (ADP) | ADP + Reduced thioredoxin → dADP + Water + Oxidized thioredoxin | cytoplasm | 1.17.4.1 | UUG_RS21215 and UUG_RS21210 and UUG_RS21155 | -
Ribonucleoside-Diphosphate Reductase (GDP) | GDP + Reduced thioredoxin → dGDP + Water + Oxidized thioredoxin | cytoplasm | 1.17.4.1 | UUG_RS21155 and UUG_RS21215 and UUG_RS21210 | -
Ribonucleoside-Diphosphate Reductase (UDP) | Reduced thioredoxin + UDP → dUDP + Water + Oxidized thioredoxin | cytoplasm | 1.17.4.1 | UUG_RS21210 and UUG_RS21215 and UUG_RS21155 | -
adenylate kinase (dUTP) | AMP + dUTP ⇌ ADP + dUDP | cytoplasm | - | 1162284.3.2572_17.peg | -
Nucleoside-Diphosphate Kinase (ATP:dUDP) | ATP + dUDP ⇌ ADP + dUTP | cytoplasm | 2.7.4.6 | UUG_RS09290 | -
Sulfate Adenylyltransferase | ATP + proton + sulfate → 5-adenylyl sulfate(2-) + Diphosphate | cytoplasm | 2.7.7.4 | 1162284.3.1870_10.peg or 1162284.3.1871_9.peg or 1162284.3.2647_9.peg or 1162284.3.2648_10.peg or 1162284.3.585_10.peg or 1162284.3.586_9.peg | -
Adenylyl-Sulfate Kinase | 5-adenylyl sulfate(2-) + ATP → ADP + proton + Phosphoadenosine phosphosulfate | cytoplasm | 2.7.1.25 | 1162284.3.1871_9.peg or 1162284.3.586_9.peg | -
Thymidylate Synthase | dUMP + 5,10-Methylenetetrahydrofolate → 7,8-Dihydrofolate + dTMP | cytoplasm | 2.1.1.45 | 1162284.3.1045_20.peg or 1162284.3.1225_20.peg | -
DTMP Kinase | ATP + dTMP → ADP + dTDP | cytoplasm | 2.7.4.12, 2.7.4.13, 2.7.4.9 | UUG_RS14600 | -
adenylate kinase (dTTP) | AMP + dTTP ⇌ ADP + dTDP | cytoplasm | - | 1162284.3.2572_17.peg | -
Nucleoside-Diphosphate Kinase (ATP:dTDP) | ATP + dTDP ⇌ ADP + dTTP | cytoplasm | 2.7.4.6 | UUG_RS09290 | -
uridylate kinase (UMP) | ATP + UMP → ADP + UDP | cytoplasm | 2.7.4.22 | 1162284.3.1570_15.peg | -
Xanthosine hydrolase | Water + xanthosine → D-ribose + Xanthine | cytoplasm | 3.2.2.8 | UUG_RS15185 | -
ITPcytidine 5-phosphotransferase | Cytidine + ITP(3-) → CMP + proton + IDP(3-) | cytoplasm | 2.7.4.14 | UUG_RS13350 | -
Nucleoside-Diphosphate Kinase (ATP:IDP) | ATP + IDP(3-) ⇌ ADP + ITP(3-) | cytoplasm | 2.7.4.6 | UUG_RS09290 | -

Genes: 1162284.3.2572_17.peg, UUG_RS22285, UUG_RS07995, UUG_RS27045, UUG_RS25790, UUG_RS02500, UUG_RS10540, UUG_RS13320, 1162284.3.1871_9.peg, 1162284.3.586_9.peg, 1162284.3.2214.peg, UUG_RS13315, UUG_RS13350, UUG_RS14995, UUG_RS16640, UUG_RS14600, UUG_RS14945, 1162284.3.315_17.peg, 1162284.3.316_17.peg, 1162284.3.3652_17.peg, UUG_RS15185, UUG_RS18810, UUG_RS18815, 1162284.3.318_19.peg, UUG_RS09290, 1162284.3.2339_16.peg, UUG_RS05290, UUG_RS21215, UUG_RS21210, UUG_RS21155, 1162284.3.1870_10.peg, 1162284.3.2647_9.peg, 1162284.3.2648_10.peg, 1162284.3.585_10.peg, 1162284.3.1045_20.peg, 1162284.3.1225_20.peg, 1162284.3.1570_15.peg